Nucleotides in Homo sapiens
Subsystem of testTissueModel (opencobra/cobratoolbox), a genome-scale metabolic model of Homo sapiens. It holds 167 reactions and 107 genes.

1. adenylate kinase, EC 2.7.4.3
   AMP + ATP <=> 2 ADP  (cytosol)
   Genes: (AK7) or (AK1) or (AK5) or (AK5)
   Note: Inorganic triphosphate can also act as donor

2. adenylate kinase, mitochondrial, EC 2.7.4.3
   AMP + ATP <=> 2 ADP  (mitochondrion)
   Genes: (AK4) or (AK4) or (AK2) or (AK2) or (AK2) or (AK4)

3. adentylate kinase (GTP), EC 2.7.4.10, 2.7.4.4
   AMP + GTP <=> ADP + GDP  (cytosol)
   Genes: (AK5) or (AK5)

4. adentylate kinase (GTP), EC 2.7.4.10, 2.7.4.4
   AMP + GTP <=> ADP + GDP  (mitochondrion)
   Genes: AK3

5. adenylate cyclase, EC 4.6.1.1
   ATP => cAMP + Diphosphate  (cytosol)
   Genes: (ADCY6) or (ADCY10) or (ADCY3) or (ADCY6) or (ADCY8) or (ADCY2) or (ADCY7) or (ADCY1) or (ADCY4) or (ADCY9) or (ADCY5)

6. 3',5'-cyclic-nucleotide phosphodiesterase, EC 3.1.4.17
   cAMP + H2O => AMP + H+  (cytosol)
   Genes: (PDE3A) or (PDE4B) or (PDE8A) or (PDE1B) or (PDE7A) or (PDE4C) or (PDE7A) or (PDE1C) or (PDE4D) or (PDE1A) or (PDE3B) or (PDE8B) or (PDE10A) or (PDE8A) or (PDE3B) or (PDE4A) or (PDE2A) or (PDE1A) or (PDE8A) or (PDE11A) or (PDE7B) or (PDE8A) or (PDE8A)

7. adenosine kinase, mitochondrial, EC 2.7.1.20
   Adenosine + ATP => ADP + AMP + H+  (mitochondrion)

8. ADPglucose diphosphatase, EC 3.6.1.21
   ADPglucose + H2O => AMP + D-Glucose 1-phosphate + 2 H+  (cytosol)
   Genes: NUDT5
   Note: Based on Yang  et al, JBC, 2000, 275, 8844-8853

9. ADPmannose diphosphatase, EC 3.6.1.21
   ADPmannose + H2O => AMP + 2 H+ + D-Mannose 1-phosphate  (cytosol)
   Genes: NUDT5
   Note: Based on Yang  et al, JBC, 2000, 275, 8844-8853
IT

10. ADPribose diphosphatase, EC 3.6.1.13
   ADPribose + H2O => AMP + 2 H+ + alpha-D-Ribose 5-phosphate  (cytosol)
   Genes: NUDT5

11. ADPribose diphosphatase (mitochondrial), EC 3.6.1.13
   ADPribose + H2O => AMP + 2 H+ + alpha-D-Ribose 5-phosphate  (mitochondrion)
   Genes: (NUDT9) or (NUDT9) or (NUDT9)

12. Adenosine monophosphate deaminase, EC 3.5.4.17, 3.5.4.6
   AMP + H2O + H+ => IMP + Ammonium  (cytosol)
   Genes: (AMPD2) or (AMPD1) or (AMPD2) or (AMPD3) or (AMPD2)

13. adenylosuccinate synthase, EC 6.3.4.4
   L-Aspartate + GTP + IMP => N6-(1,2-Dicarboxyethyl)-AMP + GDP + 2 H+ + Phosphate  (cytosol)
   Genes: (ADSS2) or (ADSS1) or (ADSS1)

14. adenylosuccinate lyase, EC 4.3.2.2
   N6-(1,2-Dicarboxyethyl)-AMP => AMP + Fumarate  (cytosol)
   Genes: (ADSL) or (ADSL)

15. IMP dehydrogenase, EC 1.1.1.205
   H2O + IMP + NAD+ => H+ + NADH + Xanthosine 5'-phosphate  (cytosol)
   Genes: (IMPDH1) or (IMPDH2) or (IMPDH1)

16. GMP synthase, EC 6.3.5.2
   ATP + L-Glutamine + H2O + Xanthosine 5'-phosphate => AMP + L-Glutamate + GMP + 2 H+ + Diphosphate  (cytosol)
   Genes: GMPS

17. guanylate kinase (GMP:ATP), EC 2.7.4.8
   ATP + GMP <=> ADP + GDP  (cytosol)
   Genes: GUK1

18. GMP reductase, EC 1.7.1.7
   GMP + 2 H+ + NADPH => IMP + NADP+ + Ammonium  (cytosol)
   Genes: (GMPR) or (GMPR2) or (GMPR2) or (GMPR2)
   Note: EC- changed from 1.7.1.7

19. 5'-nucleotidase (GMP), EC 3.1.3.5
   GMP + H2O => Guanosine + Phosphate  (cytosol)
   Genes: NT5C2
   Note: Wide specificity for 5'-nucleotides
Also see EC 3.1.3.31

20. 5'-nucleotidase (XMP), EC 3.1.3.5
   H2O + Xanthosine 5'-phosphate => Phosphate + Xanthosine  (cytosol)
   Genes: NT5C2
   Note: Wide specificity for 5'-nucleotides
Also see EC 3.1.3.31

21. purine-nucleoside phosphorylase (Xanthosine), EC 2.4.2.1
   Phosphate + Xanthosine <=> alpha-D-Ribose 1-phosphate + Xanthine  (cytosol)
   Genes: PNP
   Note: Specificity not completely determined. Can also catalyse ribosyltransferase reactions of the type catalysed by EC 2.4.2.5, nucleoside ribosyltransferasextsn

22. purine-nucleoside phosphorylase (Adenosine), EC 2.4.2.1
   Adenosine + Phosphate <=> Adenine + alpha-D-Ribose 1-phosphate  (cytosol)
   Genes: PNP
   Note: Specificity not completely determined. Can also catalyse ribosyltransferase reactions of the type catalysed by EC 2.4.2.5, nucleoside ribosyltransferase

23. Ap4A hydrolase, asymmetrically, EC 3.6.1.17
   P1,P4-Bis(5'-adenosyl) tetraphosphate + H2O => AMP + ATP + 2 H+  (cytosol)
   Genes: (NUDT2) or (NUDT2) or (NUDT2)

24. ATP diphosphohydrolase, EC 3.6.1.5
   ATP + 2 H2O => AMP + 2 H+ + 2 Phosphate  (extracellular space)
   Genes: (ENTPD2) or (ENTPD2) or (ENTPD1) or (ENTPD3) or (ENTPD6) or (ENTPD5)

25. ATP diphosphohydrolase, EC 3.6.1.5
   ADP + H2O => AMP + H+ + Phosphate  (extracellular space)
   Genes: (ENTPD2) or (ENTPD2) or (ENTPD1) or (ENTPD3) or (ENTPD6) or (ENTPD5)

26. 3',5'-bisphosphate nucleotidase, EC 3.1.3.7
   H2O + Adenosine 3',5'-bisphosphate => AMP + Phosphate  (cytosol)
   Genes: BPNT1

27. cytidine kinase (ATP), EC 2.7.1.213, 2.7.1.48
   ATP + Cytidine => ADP + CMP + H+  (cytosol)
   Genes: (UCK2) or (UCK1)

28. cytidine kinase (ATP), mitochondrial, EC 2.7.1.213, 2.7.1.48
   ATP + Cytidine => ADP + CMP + H+  (mitochondrion)

29. cytidine deaminase, nuclear, EC 3.5.4.5
   Cytidine + H2O + H+ => Ammonium + Uridine  (nucleus)
   Genes: AICDA

30. cytidylate kinase (CMP), EC 2.7.4.14
   ATP + CMP <=> ADP + CDP  (cytosol)
   Genes: CMPK1

31. cytidylate kinase (CMP,dGTP), EC 2.7.4.14
   CMP + dGTP <=> CDP + dGDP  (cytosol)
   Genes: CMPK1

32. cytidylate kinase (CMP)(GTP)
   CMP + GTP <=> CDP + GDP  (cytosol)
   Genes: (AK5) or (AK5)

33. cytidylate kinase (dCMP), EC 2.7.4.14
   CTP + dCMP <=> CDP + dCDP  (cytosol)
   Genes: CMPK1

34. cytidylate kinase (CMP,CTP), EC 2.7.4.14
   CMP + CTP <=> 2 CDP  (cytosol)
   Genes: CMPK1

35. cytidylate kinase (CMP,UTP), EC 2.7.4.14
   CMP + UTP <=> CDP + UDP  (cytosol)
   Genes: CMPK1

36. cytidylate kinase (CMP,dATP), EC 2.7.4.14
   CMP + dATP <=> CDP + dADP  (cytosol)
   Genes: CMPK1

37. cytidylate kinase (CMP,dCTP), EC 2.7.4.14
   CMP + dCTP <=> CDP + dCDP  (cytosol)
   Genes: CMPK1

38. nucleoside-diphosphate kinase (ATP:CDP), EC 2.7.4.6
   ATP + CDP <=> ADP + CTP  (cytosol)
   Genes: (NME3) or (NME7) or (NME2 and NME1) or (NME7) or (NME6) or (NME2 and NME1)
   Note: Many nucleoside diphosphates (eight described) can act as acceptors. 
While many ribo- and deoxyribonucleoside triphosphates can act as donors, only ATP is chosen as a donor to minimize the number of total reactions.

39. UMP kinase (CTP), EC 2.7.4.14
   CTP + UMP <=> CDP + UDP  (cytosol)
   Genes: CMPK1

40. ribonucleoside-diphosphate reductase (CDP), EC 1.17.4.1
   CDP + Reduced thioredoxin => dCDP + H2O + Oxidized thioredoxin  (cytosol)
   Genes: RRM1 and RRM2

41. cytidylate kinase (dCMP,dGTP), EC 2.7.4.14
   dCMP + dGTP <=> dCDP + dGDP  (cytosol)
   Genes: CMPK1

42. cytidylate kinase (dCMP,dCTP), EC 2.7.4.14
   dCMP + dCTP <=> 2 dCDP  (cytosol)
   Genes: CMPK1

43. cytidylate kinase (dCMP,dATP), EC 2.7.4.14
   dATP + dCMP <=> dADP + dCDP  (cytosol)
   Genes: CMPK1

44. adenylate kinase (d form), EC 2.7.4.3
   dAMP + dATP <=> 2 dADP  (cytosol)
   Genes: (AK5) or (AK5)
   Note: Inorganic triphosphate can also act as donor

This form was added for Staph based on KEGG evidence (SAB)

45. nucleoside-diphosphate kinase (ATP:dADP), EC 2.7.4.6
   ATP + dADP <=> ADP + dATP  (cytosol)
   Genes: (NME3) or (NME2 and NME1) or (NME6) or (NME7) or (NME7) or (NME2 and NME1)
   Note: Many nucleoside diphosphates (eight described) can act as acceptors. 
While many ribo- and deoxyribonucleoside triphosphates can act as donors, only ATP is chosen as a donor to minimize the number of total reactions.

46. UMP kinase (dATP), EC 2.7.4.14
   dATP + UMP <=> dADP + UDP  (cytosol)
   Genes: CMPK1

47. cytidylate kinase (dCMP,UTP), EC 2.7.4.14
   dCMP + UTP <=> dCDP + UDP  (cytosol)
   Genes: CMPK1

48. cytidylate kinase (dCMP), EC 2.7.4.14
   ATP + dCMP <=> ADP + dCDP  (cytosol)
   Genes: CMPK1

49. cytidylate kinase (dCMP)(GTP)
   dCMP + GTP <=> dCDP + GDP  (cytosol)
   Genes: (AK5) or (AK5)

50. nucleoside-diphosphatase (dCDP), EC 3.6.1.6
   dCDP + H2O => dCMP + H+ + Phosphate  (cytosol)

51. nucleoside-diphosphate kinase (ATP:dCDP), EC 2.7.4.6
   ATP + dCDP <=> ADP + dCTP  (cytosol)
   Genes: (NME3) or (NME2 and NME1) or (NME6) or (NME7) or (NME7) or (NME2 and NME1)
   Note: Many nucleoside diphosphates (eight described) can act as acceptors. 
While many ribo- and deoxyribonucleoside triphosphates can act as donors, only ATP is chosen as a donor to minimize the number of total reactions.

52. UMP kinase (dCTP), EC 2.7.4.14
   dCTP + UMP <=> dCDP + UDP  (cytosol)
   Genes: CMPK1

53. deoxyguanylate kinase (dGMP:ATP), EC 2.7.4.8
   ATP + dGMP <=> ADP + dGDP  (cytosol)
   Genes: GUK1
   Note: Added EC- JLR

54. nucleoside-diphosphate kinase (ATP:dGDP), EC 2.7.4.6
   ATP + dGDP <=> ADP + dGTP  (cytosol)
   Genes: (NME3) or (NME2 and NME1) or (NME6) or (NME7) or (NME7) or (NME2 and NME1)
   Note: Many nucleoside diphosphates (eight described) can act as acceptors. 
While many ribo- and deoxyribonucleoside triphosphates can act as donors, only ATP is chosen as a donor to minimize the number of total reactions.

55. UMP kinase (dGTP), EC 2.7.4.14
   dGTP + UMP <=> dGDP + UDP  (cytosol)
   Genes: CMPK1

56. thioredoxin reductase (NADPH), EC 1.8.1.9
   H+ + NADPH + Oxidized thioredoxin => NADP+ + Reduced thioredoxin  (cytosol)
   Genes: (TXNRD1) or (TXNRD1) or (TXNRD1) or (TXNRD1)

57. ribonucleoside-diphosphate reductase (ADP), EC 1.17.4.1
   ADP + Reduced thioredoxin => dADP + H2O + Oxidized thioredoxin  (cytosol)
   Genes: RRM1 and RRM2

58. ribonucleoside-diphosphate reductase (GDP), EC 1.17.4.1
   GDP + Reduced thioredoxin => dGDP + H2O + Oxidized thioredoxin  (cytosol)
   Genes: RRM1 and RRM2

59. ribonucleoside-diphosphate reductase (UDP), EC 1.17.4.1
   Reduced thioredoxin + UDP => dUDP + H2O + Oxidized thioredoxin  (cytosol)
   Genes: RRM1 and RRM2

60. nucleoside-diphosphatase (dUDP), EC 3.6.1.6
   dUDP + H2O => dUMP + H+ + Phosphate  (cytosol)
   Genes: DTYMK

61. thymidylate synthase, EC 2.1.1.45
   dUMP + 5,10-Methylenetetrahydrofolate => 7,8-Dihydrofolate + dTMP  (cytosol)
   Genes: TYMS

62. dTMP kinase, EC 2.7.4.9
   ATP + dTMP <=> ADP + dTDP  (cytosol)
   Genes: DTYMK

63. nucleoside-diphosphate kinase (ATP:dTDP), EC 2.7.4.6
   ATP + dTDP <=> ADP + dTTP  (cytosol)
   Genes: (NME3) or (NME2 and NME1) or (NME6) or (NME7) or (NME7) or (NME2 and NME1)
   Note: Many nucleoside diphosphates (eight described) can act as acceptors. 
While many ribo- and deoxyribonucleoside triphosphates can act as donors, only ATP is chosen as a donor to minimize the number of total reactions.

64. nucleoside-diphosphate kinase (ATP:dUDP), EC 2.7.4.6
   ATP + dUDP <=> ADP + dUTP  (cytosol)
   Genes: (NME3) or (NME2 and NME1) or (NME6) or (NME7) or (NME7) or (NME2 and NME1)
   Note: Many nucleoside diphosphates (eight described) can act as acceptors. 
While many ribo- and deoxyribonucleoside triphosphates can act as donors, only ATP is chosen as a donor to minimize the number of total reactions.

65. cytidylate kinase (CMP),mitochondrial, EC 2.7.4.14
   ATP + CMP <=> ADP + CDP  (mitochondrion)

66. nucleoside-diphosphate kinase (ATP:CDP), mitochondrial, EC 2.7.4.6
   ATP + CDP <=> ADP + CTP  (mitochondrion)
   Genes: NME4
   Note: Many nucleoside diphosphates (eight described) can act as acceptors. 
While many ribo- and deoxyribonucleoside triphosphates can act as donors, only ATP is chosen as a donor to minimize the number of total reactions.

67. cytidylate kinase (CMP),nuclear, EC 2.7.4.14
   ATP + CMP <=> ADP + CDP  (nucleus)
   Genes: CMPK1

68. cytidylate kinase (CMP,dGTP),nuclear, EC 2.7.4.14
   CMP + dGTP <=> CDP + dGDP  (nucleus)
   Genes: CMPK1

69. cytidylate kinase (dCMP,CTP),nuclear, EC 2.7.4.14
   CTP + dCMP <=> CDP + dCDP  (nucleus)
   Genes: CMPK1

70. cytidylate kinase (CMP),nuclear, EC 2.7.4.14
   CMP + GTP <=> CDP + GDP  (nucleus)
   Genes: CMPK1

71. cytidylate kinase (CMP,CTP),nuclear, EC 2.7.4.14
   CMP + CTP <=> 2 CDP  (nucleus)
   Genes: CMPK1

72. cytidylate kinase (CMP,UTP),nuclear, EC 2.7.4.14
   CMP + UTP <=> CDP + UDP  (nucleus)
   Genes: CMPK1

73. cytidylate kinase (CMP,dATP),nuclear, EC 2.7.4.14
   CMP + dATP <=> CDP + dADP  (nucleus)
   Genes: CMPK1

74. cytidylate kinase (CMP,dCTP),nuclear, EC 2.7.4.14
   CMP + dCTP <=> CDP + dCDP  (nucleus)
   Genes: CMPK1

75. nucleoside-diphosphate kinase (ATP:CDP),nuclear, EC 2.7.4.6
   ATP + CDP <=> ADP + CTP  (nucleus)
   Genes: (NME2 and NME1) or (NME1 and NME2)
   Note: Many nucleoside diphosphates (eight described) can act as acceptors. 
While many ribo- and deoxyribonucleoside triphosphates can act as donors, only ATP is chosen as a donor to minimize the number of total reactions.

76. UMP kinase (CTP),nuclear, EC 2.7.4.14
   CTP + UMP <=> CDP + UDP  (nucleus)
   Genes: CMPK1

77. cytidylate kinase (dCMP,dGTP),nuclear, EC 2.7.4.14
   dCMP + dGTP <=> dCDP + dGDP  (nucleus)
   Genes: CMPK1

78. cytidylate kinase (dCMP,dCTP),nuclear, EC 2.7.4.14
   dCMP + dCTP <=> 2 dCDP  (nucleus)
   Genes: CMPK1

79. cytidylate kinase (dCMP,dATP),nuclear, EC 2.7.4.14
   dATP + dCMP <=> dADP + dCDP  (nucleus)
   Genes: CMPK1

80. nucleoside-diphosphate kinase (ATP:dADP), nuclear, EC 2.7.4.6
   ATP + dADP <=> ADP + dATP  (nucleus)
   Genes: (NME2 and NME1) or (NME1 and NME2)
   Note: Many nucleoside diphosphates (eight described) can act as acceptors. 
While many ribo- and deoxyribonucleoside triphosphates can act as donors, only ATP is chosen as a donor to minimize the number of total reactions.

81. UMP kinase (dATP),nuclear, EC 2.7.4.14
   dATP + UMP <=> dADP + UDP  (nucleus)
   Genes: CMPK1

82. cytidylate kinase (dCMP,CTP),nuclear, EC 2.7.4.14
   dCMP + UTP <=> dCDP + UDP  (nucleus)
   Genes: CMPK1

83. cytidylate kinase (dCMP),nuclear, EC 2.7.4.14
   ATP + dCMP <=> ADP + dCDP  (nucleus)
   Genes: CMPK1

84. cytidylate kinase (dCMP,GTP),nuclear, EC 2.7.4.14
   dCMP + GTP <=> dCDP + GDP  (nucleus)
   Genes: CMPK1

85. nucleoside-diphosphate kinase (ATP:dCDP), nuclear, EC 2.7.4.6
   ATP + dCDP <=> ADP + dCTP  (nucleus)
   Genes: (NME2 and NME1) or (NME1 and NME2)
   Note: Many nucleoside diphosphates (eight described) can act as acceptors. 
While many ribo- and deoxyribonucleoside triphosphates can act as donors, only ATP is chosen as a donor to minimize the number of total reactions.

86. UMP kinase (dCTP),nuclear, EC 2.7.4.14
   dCTP + UMP <=> dCDP + UDP  (nucleus)
   Genes: CMPK1

87. nucleoside-diphosphate kinase (ATP:dGDP), nuclear, EC 2.7.4.6
   ATP + dGDP <=> ADP + dGTP  (nucleus)
   Genes: (NME2 and NME1) or (NME1 and NME2)
   Note: Many nucleoside diphosphates (eight described) can act as acceptors. 
While many ribo- and deoxyribonucleoside triphosphates can act as donors, only ATP is chosen as a donor to minimize the number of total reactions.

88. UMP kinase (dGTP),nuclear, EC 2.7.4.14
   dGTP + UMP <=> dGDP + UDP  (nucleus)
   Genes: CMPK1

89. Deoxyadenosine deaminase, extracellular, EC 3.5.4.4
   Deoxyadenosine + H2O + H+ => Deoxyinosine + Ammonium  (extracellular space)
   Genes: ADA
   Note: adenosine deaminase has been found on cell surface in human (Gonzales-Gronow et al, JBC, 2004,279,20993-20998). IT

90. Deoxycytidine kinase, mitochondrial (ATP), EC 2.7.1.74
   ATP + Deoxycytidine <=> ADP + dCMP + H+  (mitochondrion)
   Note: IT (2.7.1.74)

91. Deoxycytidine kinase, nuclear (ATP), EC 2.7.1.74
   ATP + Deoxycytidine <=> ADP + dCMP + H+  (nucleus)
   Genes: DCK
   Note: IT (2.7.1.74)

92. Deoxycytidine kinase, nuclear (UTP), EC 2.7.1.74
   Deoxycytidine + UTP <=> dCMP + H+ + UDP  (nucleus)
   Genes: DCK
   Note: IT (2.7.1.74)

93. deoxycytidine deaminase, nuclear, EC 3.5.4.14
   Deoxycytidine + H2O + H+ => Deoxyuridine + Ammonium  (nucleus)
   Genes: AICDA

94. deoxyguanosine kinase, EC 2.7.1.113
   ATP + Deoxyguanosine => ADP + dGMP + H+  (mitochondrion)
   Genes: (DGUOK) or (DGUOK) or (DGUOK) or (DGUOK) or (DGUOK)

95. deoxyguanylate kinase (dGMP:dATP) (mitochondrial), EC 2.7.4.8
   dATP + dGMP <=> dADP + dGDP  (mitochondrion)
   Note: Added EC- JLR
IT

96. nucleoside-diphosphate kinase (ATP:dADP), mitochondrial, EC 2.7.4.6
   ATP + dADP <=> ADP + dATP  (mitochondrion)
   Genes: NME4
   Note: Many nucleoside diphosphates (eight described) can act as acceptors. 
While many ribo- and deoxyribonucleoside triphosphates can act as donors, only ATP is chosen as a donor to minimize the number of total reactions.

97. nucleoside-diphosphate kinase (ATP:dGDP), mitochondrial, EC 2.7.4.6
   ATP + dGDP <=> ADP + dGTP  (mitochondrion)
   Genes: NME4
   Note: Many nucleoside diphosphates (eight described) can act as acceptors. 
While many ribo- and deoxyribonucleoside triphosphates can act as donors, only ATP is chosen as a donor to minimize the number of total reactions.

98. deoxyuridine kinase (ATP:Deoxyuridine), EC 2.7.1.145, 2.7.1.21
   ATP + Deoxyuridine => ADP + dUMP + H+  (cytosol)
   Genes: (TK1) or (TK2)

99. deoxyuridine phosphorylase, EC 2.4.2.1, 2.4.2.2, 2.4.2.3
   Deoxyuridine + Phosphate <=> 2-Deoxy-D-ribose 1-phosphate + Uracil  (cytosol)
   Genes: (PNP) or (UPP2)

100. guanosine kinase (mitochondrial), EC 2.7.1.73
   ATP + Guanosine => ADP + GMP + H+  (mitochondrion)

101. guanylate kinase (GMP:ATP), mitochondrial, EC 2.7.4.8
   ATP + GMP <=> ADP + GDP  (mitochondrion)

102. guanylate cyclase, EC 4.6.1.2
   GTP => 3',5'-Cyclic GMP + Diphosphate  (cytosol)
   Genes: (GUCY1A2 and GUCY1B1) or (NPR2) or (GUCY1A1 and GUCY1B2) or (GUCY2F) or (NPR2) or (GUCY2C) or (NPR1) or (GUCY1A2 and GUCY1B2) or (GUCY2D) or (GUCY1A1 and GUCY1B1)

103. 3',5'-cyclic-nucleotide phosphodiesterase, EC 3.1.4.17
   3',5'-Cyclic GMP + H2O => GMP + H+  (cytosol)
   Genes: (PDE3A) or (PDE6C) or (PDE9A) or (PDE5A) or (PDE9A) or (PDE1A) or (PDE9A) or (PDE11A) or (PDE5A) or (PDE10A) or (PDE9A) or (PDE6A and PDE6B and PDE6H) or (PDE3B) or (PDE9A) or (PDE9A) or (PDE1C) or (PDE1A) or (PDE2A) or (PDE9A) or (PDE1B) or (PDE5A) or (PDE9A) or (PDE9A) or (PDE9A) or (PDE9A) or (PDE9A) or (PDE9A) or (PDE9A) or (PDE3B) or (PDE9A) or (PDE9A) or (PDE6A and PDE6C and PDE6D and PDE6B and PDE6G) or (PDE9A)

104. insosine kinase, mitochondrial, EC 2.7.1.73
   ATP + Inosine => ADP + H+ + IMP  (mitochondrion)

105. nucleoside-diphosphatase (IDP), extracellular, EC 3.6.1.6
   H2O + IDP => H+ + IMP + Phosphate  (extracellular space)
   Genes: CANT1

106. nucleoside-diphosphatase (GDP), extracellular, EC 3.6.1.6
   GDP + H2O => GMP + H+ + Phosphate  (extracellular space)
   Genes: CANT1
   Note: EC is 3.6.1.42? NCD

107. 5'-nucleotidase (GMP), extracellular, EC 3.1.3.5
   GMP + H2O => Guanosine + Phosphate  (extracellular space)
   Genes: NT5E
   Note: Wide specificity for 5'-nucleotides
Also see EC 3.1.3.31

108. nucleoside-diphosphatase (UDP), endoplasmic reticulum, EC 3.6.1.6
   H2O + UDP => H+ + Phosphate + UMP  (endoplasmic reticulum)

109. nucleoside-diphosphatase (UDP), extracellular, EC 3.6.1.6
   H2O + UDP => H+ + Phosphate + UMP  (extracellular space)
   Genes: CANT1

110. 5'-nucleotidase (UMP), extracellular, EC 3.1.3.5
   H2O + UMP => Phosphate + Uridine  (extracellular space)
   Genes: NT5E
   Note: Wide specificity for 5'-nucleotides
Also see EC 3.1.3.31

111. nucleoside-diphosphatase (UDP), Golgi apparatus, EC 3.6.1.6
   H2O + UDP => H+ + Phosphate + UMP  (Golgi apparatus)
   Genes: ENTPD4

112. nucleoside-diphosphatase (UTP), extracellular, EC 3.6.1.6
   H2O + UTP => H+ + Phosphate + UDP  (extracellular space)
   Genes: CANT1

113. nucleoside-diphosphate kinase (ATP:GDP), EC 2.7.4.6
   ATP + GDP <=> ADP + GTP  (cytosol)
   Genes: (NME3) or (NME6) or (NME2 and NME1) or (NME7) or (NME2 and NME1) or (NME7)
   Note: Many nucleoside diphosphates (eight described) can act as acceptors. 
While many ribo- and deoxyribonucleoside triphosphates can act as donors, only ATP is chosen as a donor to minimize the number of total reactions.

114. nucleoside-diphosphate kinase (ATP:dIDP), EC 2.7.4.6
   ATP + dIDP <=> ADP + dITP  (cytosol)
   Genes: (NME3) or (NME2 and NME1) or (NME6) or (NME7) or (NME7) or (NME2 and NME1)
   Note: Many nucleoside diphosphates (eight described) can act as acceptors. 
While many ribo- and deoxyribonucleoside triphosphates can act as donors, only ATP is chosen as a donor to minimize the number of total reactions.

115. Nucleoside triphosphate pyrophosphorylase (ditp), EC 3.6.1.19
   dITP + H2O => dIMP + H+ + Diphosphate  (cytosol)
   Genes: (ITPA) or (ITPA)

116. 5'-nucleotidase (dIMP), EC 3.1.3.5
   dIMP + H2O => Deoxyinosine + Phosphate  (cytosol)
   Genes: NT5C
   Note: Wide specificity for 5'-nucleotides
Also see EC 3.1.3.31

117. nucleoside-diphosphate kinase (ATP:dIDP), mitochondrial, EC 2.7.4.6
   ATP + dIDP <=> ADP + dITP  (mitochondrion)
   Genes: NME4
   Note: Many nucleoside diphosphates (eight described) can act as acceptors. 
While many ribo- and deoxyribonucleoside triphosphates can act as donors, only ATP is chosen as a donor to minimize the number of total reactions.

118. nucleoside-diphosphate kinase (ATP:dIDP), nuclear, EC 2.7.4.6
   ATP + dIDP <=> ADP + dITP  (nucleus)
   Genes: (NME2 and NME1) or (NME1 and NME2)
   Note: Many nucleoside diphosphates (eight described) can act as acceptors. 
While many ribo- and deoxyribonucleoside triphosphates can act as donors, only ATP is chosen as a donor to minimize the number of total reactions.

119. nucleoside-diphosphate kinase (ATP:GDP), mitochondrial, EC 2.7.4.6
   ATP + GDP <=> ADP + GTP  (mitochondrion)
   Genes: NME4
   Note: Many nucleoside diphosphates (eight described) can act as acceptors. 
While many ribo- and deoxyribonucleoside triphosphates can act as donors, only ATP is chosen as a donor to minimize the number of total reactions.

120. nucleoside-diphosphate kinase (ATP:GDP), nuclear, EC 2.7.4.6
   ATP + GDP <=> ADP + GTP  (nucleus)
   Genes: (NME2 and NME1) or (NME1 and NME2)
   Note: Many nucleoside diphosphates (eight described) can act as acceptors. 
While many ribo- and deoxyribonucleoside triphosphates can act as donors, only ATP is chosen as a donor to minimize the number of total reactions.

121. nucleoside-diphosphate kinase (ATP:UDP), EC 2.7.4.6
   ATP + UDP <=> ADP + UTP  (cytosol)
   Genes: (NME3) or (NME7) or (NME2 and NME1) or (NME6) or (NME2 and NME1) or (NME7)
   Note: Many nucleoside diphosphates (eight described) can act as acceptors. 
While many ribo- and deoxyribonucleoside triphosphates can act as donors, only ATP is chosen as a donor to minimize the number of total reactions.

122. CTP synthase (NH3), EC 6.3.4.2
   ATP + Ammonium + UTP => ADP + CTP + 2 H+ + Phosphate  (cytosol)
   Genes: CTPS1

123. UMP kinase (UTP), EC 2.7.4.14
   UMP + UTP <=> 2 UDP  (cytosol)
   Genes: CMPK1

124. nucleoside-diphosphate kinase (ATP:UDP), mitochondrial, EC 2.7.4.6
   ATP + UDP <=> ADP + UTP  (mitochondrion)
   Genes: NME4
   Note: Many nucleoside diphosphates (eight described) can act as acceptors. 
While many ribo- and deoxyribonucleoside triphosphates can act as donors, only ATP is chosen as a donor to minimize the number of total reactions.

125. nucleoside-diphosphate kinase (ATP:UDP), nuclear, EC 2.7.4.6
   ATP + UDP <=> ADP + UTP  (nucleus)
   Genes: (NME2 and NME1) or (NME1 and NME2)
   Note: Many nucleoside diphosphates (eight described) can act as acceptors. 
While many ribo- and deoxyribonucleoside triphosphates can act as donors, only ATP is chosen as a donor to minimize the number of total reactions.

126. UMP kinase (UTP),nuclear, EC 2.7.4.14
   UMP + UTP <=> 2 UDP  (nucleus)
   Genes: CMPK1

127. nucleoside-diphosphate kinase (ATP:dTDP), mitochondrial, EC 2.7.4.6
   ATP + dTDP <=> ADP + dTTP  (mitochondrion)
   Genes: NME4
   Note: Many nucleoside diphosphates (eight described) can act as acceptors. 
While many ribo- and deoxyribonucleoside triphosphates can act as donors, only ATP is chosen as a donor to minimize the number of total reactions.

128. nucleoside-diphosphate kinase (ATP:dTDP), nuclear, EC 2.7.4.6
   ATP + dTDP <=> ADP + dTTP  (nucleus)
   Genes: (NME2 and NME1) or (NME1 and NME2)
   Note: Many nucleoside diphosphates (eight described) can act as acceptors. 
While many ribo- and deoxyribonucleoside triphosphates can act as donors, only ATP is chosen as a donor to minimize the number of total reactions.

129. nucleoside-diphosphate kinase (ATP:dUDP), nuclear, EC 2.7.4.6
   ATP + dUDP <=> ADP + dUTP  (nucleus)
   Genes: (NME2 and NME1) or (NME1 and NME2)
   Note: Many nucleoside diphosphates (eight described) can act as acceptors. 
While many ribo- and deoxyribonucleoside triphosphates can act as donors, only ATP is chosen as a donor to minimize the number of total reactions.

130. dUTP diphosphatase, nuclear, EC 3.6.1.23
   dUTP + H2O => dUMP + H+ + Diphosphate  (nucleus)
   Genes: DUT

131. nucleoside-diphosphate kinase (ATP:dCDP), mitochondrial, EC 2.7.4.6
   ATP + dCDP <=> ADP + dCTP  (mitochondrion)
   Genes: NME4
   Note: Many nucleoside diphosphates (eight described) can act as acceptors. 
While many ribo- and deoxyribonucleoside triphosphates can act as donors, only ATP is chosen as a donor to minimize the number of total reactions.

132. nucleoside-diphosphate kinase (ATP:IDP), EC 2.7.4.6
   ATP + IDP <=> ADP + ITP  (cytosol)
   Genes: (NME3) or (NME2 and NME1) or (NME6) or (NME7) or (NME7) or (NME2 and NME1)

133. Nucleoside triphosphate pyrophosphorylase (itp), EC 3.6.1.19
   H2O + ITP => H+ + IMP + Diphosphate  (cytosol)
   Genes: (ITPA) or (ITPA)

134. nucleoside-diphosphate kinase (ATP:IDP), mitochondrial, EC 2.7.4.6
   ATP + IDP <=> ADP + ITP  (mitochondrion)
   Genes: NME4

135. nucleoside-diphosphate kinase (ATP:IDP), nuclear, EC 2.7.4.6
   ATP + IDP <=> ADP + ITP  (nucleus)
   Genes: (NME2 and NME1) or (NME1 and NME2)

136. 5'-nucleotidase (UMP), mitochondrial, EC 3.1.3.5
   H2O + UMP => Phosphate + Uridine  (mitochondrion)
   Genes: NT5M
   Note: Wide specificity for 5'-nucleotides
Also see EC 3.1.3.31

137. 5'-nucleotidase (CMP), extracellular, EC 3.1.3.5
   CMP + H2O => Cytidine + Phosphate  (extracellular space)
   Genes: NT5E
   Note: Wide specificity for 5'-nucleotides
Also see EC 3.1.3.31

138. 5'-nucleotidase (AMP), EC 3.1.3.5
   AMP + H2O => Adenosine + Phosphate  (cytosol)
   Genes: (NT5C2) or (NT5C1B) or (NT5C1B)
   Note: Wide specificity for 5'-nucleotides
Also see EC 3.1.3.31

139. adenosine kinase, EC 2.7.1.20
   Adenosine + ATP => ADP + AMP + H+  (cytosol)
   Genes: (ADK) or (ADK)
   Note: _2-Aminoadenosine can also act as acceptor

140. 5'-nucleotidase (AMP), extracellular, EC 3.1.3.5
   AMP + H2O => Adenosine + Phosphate  (extracellular space)
   Genes: NT5E
   Note: Wide specificity for 5'-nucleotides
Also see EC 3.1.3.31

141. Adenosine deaminase, extracellular, EC 3.5.4.4
   Adenosine + H2O + H+ => Inosine + Ammonium  (extracellular space)
   Genes: ADA
   Note: adenosine deaminase has been found on cell surface in human (Gonzales-Gronow et al, JBC, 2004,279,20993-20998). IT

142. 5'-nucleotidase (dGMP), EC 3.1.3.5
   dGMP + H2O => Deoxyguanosine + Phosphate  (cytosol)
   Genes: (NT5C2) or (NT5C)
   Note: Wide specificity for 5'-nucleotides
Also see EC 3.1.3.31

143. nucleoside-triphosphatase (GTP), EC 3.6.1.15
   GTP + H2O => GDP + H+ + Phosphate  (extracellular space)
   Genes: CANT1

144. Nucleoside triphosphate pyrophosphorylase (xtp), EC 3.6.1.19
   H2O + XTP => H+ + Diphosphate + Xanthosine 5'-phosphate  (cytosol)
   Genes: (ITPA) or (ITPA)

145. 3',5'-cyclic-nucleotide phosphodiesterase,Golgi, EC 3.1.4.17
   cAMP + H2O => AMP + H+  (Golgi apparatus)
   Genes: PDE10A

146. 3',5'-cyclic-nucleotide phosphodiesterase, Golgi, EC 3.1.4.17
   3',5'-Cyclic GMP + H2O => GMP + H+  (Golgi apparatus)
   Genes: PDE10A

147. 3',5'-cyclic-nucleotide phosphodiesterase, Nucleus, EC 3.1.4.17
   3',5'-Cyclic GMP + H2O => GMP + H+  (nucleus)
   Genes: PDE9A

148. sulfate adenylyltransferase, EC 2.7.7.4
   ATP + H+ + Sulfate => Adenosine 5'-phosphosulfate + Diphosphate  (cytosol)
   Genes: (PAPSS2) or (PAPSS1)

149. adenylyl-sulfate kinase, EC 2.7.1.25
   Adenosine 5'-phosphosulfate + ATP => ADP + H+ + 3'-Phosphoadenylyl sulfate  (cytosol)
   Genes: (PAPSS2) or (PAPSS1)

150. 3',5'-bisphosphate nucleotidase (paps), EC 3.1.3.7
   H2O + 3'-Phosphoadenylyl sulfate => Adenosine 5'-phosphosulfate + Phosphate  (cytosol)
   Genes: BPNT1

151. thymidine kinase (ATP:thymidine), EC 2.7.1.21
   ATP + Thymidine => ADP + dTMP + H+  (cytosol)
   Genes: (TK2) or (TK1)

152. thioredoxin reductase (NADPH), EC 1.8.1.9
   H+ + NADPH + Oxidized thioredoxin => NADP+ + Reduced thioredoxin  (mitochondrion)
   Genes: (TXNRD3) or (TXNRD2) or (TXNRD2) or (TXNRD2)

153. UMP kinase, EC 2.7.4.14
   ATP + UMP <=> ADP + UDP  (cytosol)
   Genes: CMPK1

154. UMP kinase (GTP), EC 2.7.4.14
   GTP + UMP <=> GDP + UDP  (cytosol)
   Genes: CMPK1

155. UMP kinase (GTP),nuclear, EC 2.7.4.14
   GTP + UMP <=> GDP + UDP  (nucleus)
   Genes: CMPK1

156. UMP kinase (mitochondrial, ATP), EC 2.7.4.14
   ATP + UMP <=> ADP + UDP  (mitochondrion)

157. UMP kinase, nuclear, EC 2.7.4.14, 2.7.4.22, 2.7.4.4
   ATP + UMP <=> ADP + UDP  (nucleus)
   Genes: CMPK1

158. Deoxyadenosine deaminase, EC 3.5.4.4
   Deoxyadenosine + H2O + H+ => Deoxyinosine + Ammonium  (cytosol)
   Genes: ADA

159. deoxyadenosine kinase, EC 2.7.1.76
   ATP + Deoxyadenosine => ADP + dAMP + H+  (cytosol)
   Note: Deoxyguanosine can also act as acceptor. Possibly identical with EC 2.7.1.74 deoxycytidine kinase.

160. 5'-nucleotidase (dAMP), EC 3.1.3.5
   dAMP + H2O => Deoxyadenosine + Phosphate  (cytosol)
   Genes: NT5C2
   Note: Wide specificity for 5'-nucleotides
Also see EC 3.1.3.31

161. deoxyuridine kinase (ATP:Deoxyuridine), mitochondrial, EC 2.7.1.145, 2.7.1.21
   ATP + Deoxyuridine => ADP + dUMP + H+  (mitochondrion)
   Genes: TK2

162. 5'-nucleotidase (dUMP),mitochondrial, EC 3.1.3.5
   dUMP + H2O => Deoxyuridine + Phosphate  (mitochondrion)
   Genes: NT5M
   Note: Wide specificity for 5'-nucleotides
Also see EC 3.1.3.31

163. uridylate kinase (dUMP), mitochondrial, EC 2.7.4.13, 2.7.4.4, 2.7.4.9
   ATP + dUMP <=> ADP + dUDP  (mitochondrion)

164. nucleoside-diphosphate kinase (ATP:dUDP), mitochondrial, EC 2.7.4.6
   ATP + dUDP <=> ADP + dUTP  (mitochondrion)
   Genes: NME4
   Note: Many nucleoside diphosphates (eight described) can act as acceptors. 
While many ribo- and deoxyribonucleoside triphosphates can act as donors, only ATP is chosen as a donor to minimize the number of total reactions.

165. dUTP diphosphatase, EC 3.6.1.23
   dUTP + H2O => dUMP + H+ + Diphosphate  (mitochondrion)
   Genes: DUT

166. 5'-nucleotidase (dTMP), mitochondrial, EC 3.1.3.5
   dTMP + H2O => Phosphate + Thymidine  (mitochondrion)
   Genes: NT5M
   Note: Wide specificity for 5'-nucleotides
Also see EC 3.1.3.31

167. thymidine kinase (ATP:thymidine), EC 2.7.1.21
   ATP + Thymidine => ADP + dTMP + H+  (mitochondrion)
   Genes: TK2

Genes: ADA, AK7, AK1, AK5, AK4, AK2, AK3, ADCY6, ADCY10, ADCY3, ADCY8, ADCY2, ADCY7, ADCY1, ADCY4, ADCY9, ADCY5, ADK, NUDT5, NUDT9, PAPSS2, PAPSS1, ADSL, ADSS2, ADSS1, AMPD2, AMPD1, AMPD3, NUDT2, ENTPD2, ENTPD1, ENTPD3, ENTPD6, ENTPD5, BPNT1, CTPS1, UCK2, UCK1, AICDA, CMPK1, DCK, GUK1, DGUOK, DTYMK, TK1, TK2, PNP, UPP2, DUT, GMPR, GMPR2, GMPS, GUCY1A2, GUCY1B1, NPR2, GUCY1A1, GUCY1B2, GUCY2F, GUCY2C, NPR1, GUCY2D, IMPDH1, IMPDH2, CANT1, ENTPD4, NME3, NME6, NME2, NME1, NME7, NME4, NT5C2, NT5C, NT5M, NT5E, NT5C1B, ITPA, PDE3A, PDE4B, PDE8A, PDE1B, PDE7A, PDE4C, PDE1C, PDE4D, PDE1A, PDE3B, PDE8B, PDE10A, PDE4A, PDE2A, PDE11A, PDE7B, PDE6C, PDE9A, PDE5A, PDE6A, PDE6B, PDE6H, PDE6D, PDE6G, RRM1, RRM2, TYMS, TXNRD1, TXNRD3, TXNRD2